Phenylpropanoid biosynthesis in an organism or community that the file does not name
Subsystem of 1496.2358.PATRIC.KEGGprot.bhi (csbl/cdifficile_diet_interactions), a genome-scale metabolic model of an organism or community that the file does not name. It holds 4 reactions and 4 genes.
The model file names no subsystems; reactions are grouped by the subsystem or pathway that their identifiers have in BiGG, VMH, KEGG or MetaCyc, so a group may be only a fragment of its pathway.
Identifiers like noa:BKM31_32915 are KEGG genes, often of other species, which seem to stand in for this genome's matching genes.

reaction | equation | compartment | EC | gene rule | PMID
Beta-D-Glucosyl-2-Coumarinate Glucohydrolase | beta-D-Glucosyl-2-coumarinate + H2O <=> beta-D-Glucose + 2-Coumarinate | cytosol | 3.2.1.21 | noa:BKM31_32915 or now:GBF35_11770 | -
phenylacrylic acid decarboxylase | 4-Coumarate + H+ => 4-Vinylphenol + CO2 | cytosol | 4.1.1.- | din:Selin_2041 | -
rxn02415 | Caffeate + H+ => 3,4-Dihydroxystyrene + CO2 | cytosol | 4.1.1.- | din:Selin_2041 | -
S-Adenosyl-L-Methionine:Caffeoyl-Coa 3-O-Methyltransferase | 5-Hydroxyferuloyl-CoA + S-Adenosyl-L-methionine <=> Sinapoyl-CoA + S-Adenosyl-homocysteine + H+ | cytosol | 2.1.1.104 | bce:BC4378 | -